Escherichia_28 (cgj-tang/MAMBO_MCMC_run), a genome-scale metabolic model of an organism or community that the file does not name: subsystems with one or two reactions
The model file names no subsystems; reactions are grouped by the subsystem or pathway that their identifiers have in BiGG, VMH, KEGG or MetaCyc, so a group may be only a fragment of its pathway.

- H+ + 4-Carboxymuconolactone -> CO2 + 3-oxoadipate-enol-lactone in the cytosol_0. 4-Carboxymuconolactone carboxy-lyase (EC 4.1.1.44), encoded by kb|g.3201.peg.4715.
Subsystem: Benzoate degradation

- Carnitinyl-CoA <-> H2O + crotonobetainyl-CoA in the cytosol_0. Carnityl-CoA dehydratse (EC 4.2.1.-, 4.2.1.149), encoded by kb|g.3201.peg.550.
- Carnitine [extracellular_0] + gamma-butyrobetaine [cytosol_0] <-> Carnitine [cytosol_0] + gamma-butyrobetaine [extracellular_0]. Carnitine/butyrobetaine antiporter, encoded by kb|g.3201.peg.208.
Subsystem: L-carnitine degradation I

- Succinyl-CoA + Naphthyl-2-methyl-succinic acid <-> Succinate + Naphthyl-2-methyl-succinyl-CoA in the cytosol_0. rxn04713 (EC 2.8.3.-), encoded by (kb|g.3201.peg.1005) and ((kb|g.3201.peg.4732) or (kb|g.3201.peg.1163)).
Subsystem: Naphthalene degradation

- ATP + H+ + Lipoate <-> PPi + Lipoyl-AMP in the cytosol_0. ATP:lipoate adenylyltransferase (EC 2.7.7.63), encoded by (kb|g.3201.peg.3491) or (kb|g.3201.peg.3615).
Subsystem: Lipoic acid metabolism

- Acetyl-CoA + Spermidine -> CoA + H+ + N1-Acetylspermidine in the cytosol_0. Spermidine acetyltransferase (EC 2.3.1.57), encoded by kb|g.3201.peg.4575.
Subsystem: spermine and spermidine degradation I

- Arsenite [cytosol_0] <-> Arsenite [extracellular_0]. arsenite transporter via uniport, encoded by kb|g.3201.peg.729.
Subsystem: arsenic detoxification (mammals)

- NADP + D-glucose-6-phosphate <-> NADPH + H+ + 6-phospho-D-glucono-1-5-lactone in the cytosol_0. D-Glucose-6-phosphate:NADP+ 1-oxoreductase (EC 1.1.1.363, 1.1.1.49), encoded by kb|g.3201.peg.4817.
Subsystem: pentose phosphate pathway (oxidative branch) I

- S-Ribosylhomocysteine -> Homocysteine + 4-5-dihydroxy-2-3-pentanedione in the cytosol_0. S-(5-deoxy-D-ribos-5-yl)-L-homocysteine homocysteine-lyase (EC 4.4.1.21), encoded by kb|g.3201.peg.5137.
Subsystem: S-adenosyl-L-methionine cycle I

- 2 O2- -> O2 + H2O2 in the cytosol_0. Superoxide:superoxide oxidoreductase (EC 1.15.1.1), encoded by (kb|g.3201.peg.2451) or (kb|g.3201.peg.4768) or (kb|g.3201.peg.4922).
Subsystem: superoxide radicals degradation

- UDP-glucose + D-glucose-6-phosphate <-> UDP + Trehalose 6-phosphate in the cytosol_0. UDPglucose:D-glucose-6-phosphate 1-alpha-D-glucosyltransferase (EC 2.4.1.15), encoded by kb|g.3201.peg.4620.
Subsystem: trehalose biosynthesis I

- H2O + 4-Nitrophenyl phosphate -> Phosphate + H+ + PNP in the cytosol_0. 4-Nitrophenyl phosphate phosphohydrolase (EC 3.1.3.1, 3.1.3.2, 3.1.3.41), encoded by kb|g.3201.peg.3001.
Subsystem: Aminobenzoate degradation

- H2O + ATP + Selenide <-> Phosphate + AMP + 2 H+ + Selenophosphate in the cytosol_0. ATP:selenide, water phosphotransferase (EC 2.7.9.3), encoded by kb|g.3201.peg.4103.
Subsystem: Selenocompound metabolism

- H2O + Isochorismate -> Pyruvate + 2,3-Dihydroxy-2,3-dihydrobenzoate in the cytosol_0. Isochorismate pyruvate-hydrolase (EC 3.3.2.1), encoded by (kb|g.3201.peg.3257) or (kb|g.3201.peg.3586).
- NAD + 2,3-Dihydroxy-2,3-dihydrobenzoate -> NADH + H+ + 2,3-Dihydroxybenzoate in the cytosol_0. 2,3-dihydro-2,3-dihydroxybenzoate:NAD+ oxidoreductase (EC 1.3.1.28), encoded by kb|g.3201.peg.3383.
Subsystem: Biosynthesis of siderophore group nonribosomal peptides

- L-Alanine <-> D-Alanine in the cytosol_0. L-Alanine racemase (EC 5.1.1.1), encoded by kb|g.3201.peg.1436.
- ATP + 2 D-Alanine -> ADP + Phosphate + H+ + Ala-Ala in the cytosol_0. D-AlanineD-Alanine ligase (ADP-forming) (EC 6.3.2.4), encoded by (kb|g.3201.peg.3906) or (kb|g.3201.peg.3095).
Subsystem: D-Alanine metabolism

- H2O + Inositol 4-phosphate -> Phosphate + H+ + L-Inositol in the cytosol_0. myo-Inositol 4-phosphate phosphahydrolase (EC 3.1.3.25), encoded by kb|g.3201.peg.3791.
- H2O + Inositol 1-phosphate -> Phosphate + H+ + L-Inositol in the cytosol_0. myo-Inositol 1-phosphate phosphahydrolase (EC 3.1.3.25), encoded by kb|g.3201.peg.3791.
Subsystem: Inositol phosphate metabolism

- L-Aspartate + H+ -> CO2 + beta-Alanine in the cytosol_0. L-Aspartate 1-carboxy-lyase (EC 4.1.1.11, 4.1.1.15), encoded by kb|g.3201.peg.3522.
- ATP + beta-Alanine + Pantoate -> PPi + AMP + PAN in the cytosol_0. Pantoate beta alanine ligase AMP forming (EC 6.3.2.1), encoded by kb|g.3201.peg.3197.
Subsystem: beta-Alanine metabolism

- L-Malate + Ubiquinone-8 -> Oxaloacetate + Ubiquinol-8 in the cytosol_0. Malate dehydrogenase (ubiquinone 8 as acceptor) (EC 1.1.5.4, 1.1.99.16), encoded by kb|g.3201.peg.1218.
Subsystem: TCA cycle VII (acetate-producers)

- Glycerol [cytosol_0] <-> Glycerol [extracellular_0]. glycerol transport in/out via diffusion reversible, encoded by kb|g.3201.peg.2591.
Subsystem: glycerol degradation I

- D-Arabinose5-phosphate <-> D-Ribulose5-phosphate in the cytosol_0. D-Arabinose-5-phosphate ketol-isomerase (EC 5.3.1.13), encoded by (kb|g.3201.peg.4101) or (kb|g.3201.peg.1241).
Subsystem: superpathway of (Kdo)2-lipid A biosynthesis

- NADH + H+ + (2E)-Hexenoyl-CoA -> NAD + Hexanoyl-CoA in the cytosol_0. acyl-CoA dehydrogenase (hexanoyl-CoA) (EC 1.3.1.44), encoded by kb|g.3201.peg.5100.
Subsystem: pyruvate fermentation to hexanol (engineered)

- Glycerol-3-phosphate + strcoa -> CoA + 1-octadecanoyl-sn-glycerol 3-phosphate in the cytosol_0. stearoyl-glycerol-3-phosphate O-acyltransferase (EC 2.3.1.15), encoded by ((kb|g.3201.peg.1732) and (kb|g.3201.peg.2630)) or (kb|g.3201.peg.1636).
Subsystem: superpathway of phospholipid biosynthesis I (bacteria)

- D-fructose-6-phosphate + Glyceraldehyde3-phosphate <-> D-Xylulose5-phosphate + D-Erythrose4-phosphate in the cytosol_0. D-Fructose 6-phosphate:D-glyceraldehyde-3-phosphate glycolaldehyde (EC 2.2.1.1), encoded by (kb|g.3201.peg.4949) or (kb|g.3201.peg.3036) or (kb|g.3201.peg.1461).
- Sedoheptulose 1,7-bisphosphate <-> Glycerone-phosphate + D-Erythrose4-phosphate in the cytosol_0. Sedoheptulose 1,7-bisphosphate D-glyceraldehyde-3-phosphate-lyase (EC 4.1.2.-, 4.1.2.13), encoded by (kb|g.3201.peg.4062) or (kb|g.3201.peg.1720).
Subsystem: Carbon fixation in photosynthetic organisms

- Phosphoenolpyruvate + Glycerone <-> Pyruvate + Glycerone-phosphate in the cytosol_0. Phosphoenolpyruvate:glycerone phosphotransferase (EC 2.7.1.121), encoded by kb|g.3201.peg.3356.
Subsystem: glycerol degradation V

- ADP [cytosol_0] + Phosphate [cytosol_0] + 4 H+ [extracellular_0] <-> H2O [cytosol_0] + ATP [cytosol_0] + 3 H+ [cytosol_0]. ATP synthase (four protons for one ATP) (EC 3.6.3.14, 7.1.2.2), encoded by (kb|g.3201.peg.242) and (kb|g.3201.peg.620) and (kb|g.3201.peg.654) and (kb|g.3201.peg.33) and (kb|g.3201.peg.147) and (kb|g.3201.peg.143) and (kb|g.3201.peg.932) and (kb|g.3201.peg.922) and (kb|g.3201.peg.40).
Subsystem: ATP biosynthesis

- ATP + Sedoheptulose7-phosphate <-> ADP + Sedoheptulose 1,7-bisphosphate in the cytosol_0. ATP:Sedoheptulose 7-phosphate 1-phosphotransferase (EC 2.7.1.11), encoded by kb|g.3201.peg.2273.
Subsystem: sedoheptulose bisphosphate bypass

- D-Lactate + Ubiquinone-8 -> Pyruvate + Ubiquinol-8 in the cytosol_0. D-lactate dehydrogenase (EC 1.1.-.-, 1.1.2.4, 1.1.5.-), encoded by kb|g.3201.peg.1880.
Subsystem: superpathway of methylglyoxal degradation

- ATP + CoA + H+ + ocdca -> PPi + AMP + strcoa in the cytosol_0. fatty-acid--CoA ligase (octadecanoate) (EC 6.2.1.3), encoded by (kb|g.3201.peg.266) or (kb|g.3201.peg.209) or (kb|g.3201.peg.4833) or (kb|g.3201.peg.4753).
- ATP + CoA + H+ + Myristic acid -> PPi + AMP + Myristoyl-CoA in the cytosol_0. fatty-acid--CoA ligase (tetradecanoate) (EC 6.2.1.3), encoded by (kb|g.3201.peg.266) or (kb|g.3201.peg.209) or (kb|g.3201.peg.4833) or (kb|g.3201.peg.4753).
Subsystem: long-chain fatty acid activation

- NADPH + FMN + H+ -> NADP + FMNH2 in the cytosol_0. FMNH2:NADP+ oxidoreductase (EC 1.5.1.-, 1.5.1.29, 1.5.1.38), encoded by (kb|g.3201.peg.2108) or (kb|g.3201.peg.874).
- NADH + FMN + H+ -> NAD + FMNH2 in the cytosol_0. FMNH2:NAD+ oxidoreductase (EC 1.5.1.-, 1.5.1.29, 1.5.1.39), encoded by kb|g.3201.peg.2108.
Subsystem: Butirosin and neomycin biosynthesis

- NADH + H+ + Ubiquinone-8 -> NAD + Ubiquinol-8 in the cytosol_0. NADH dehydrogenase (ubiquinone-8 ) (EC 1.6.5.2, 1.6.5.3, 1.6.5.9), encoded by kb|g.3201.peg.2970.
- Succinate + Ubiquinone-8 <-> Fumarate + Ubiquinol-8 in the cytosol_0. succinate dehydrogenase (irreversible) (EC 1.3.5.1, 1.3.99.1), encoded by (((kb|g.3201.peg.324) or (kb|g.3201.peg.2884)) and ((kb|g.3201.peg.565) or (kb|g.3201.peg.2872))) or ((kb|g.3201.peg.2479) and (kb|g.3201.peg.676) and unknown gene and (kb|g.3201.peg.743) and (kb|g.3201.peg.2250) and unknown gene) or ((kb|g.3201.peg.565) or (kb|g.3201.peg.2872)).
Subsystem: aerobic respiration I (cytochrome c)

- Glycerol-3-phosphate + Ubiquinone-8 -> Glycerone-phosphate + Ubiquinol-8 in the cytosol_0. glycerol-3-phosphate dehydrogenase (ubiquinone-8) (EC 1.1.5.3, 1.1.99.5), encoded by ((kb|g.3201.peg.2405) and ((kb|g.3201.peg.2493) or (kb|g.3201.peg.2926))) or (kb|g.3201.peg.373).
- Glycerol-3-phosphate + 2-Demethylmenaquinone 8 -> Glycerone-phosphate + 2-Demethylmenaquinol 8 in the cytosol_0. glycerol-3-phosphate dehydrogenase (demethylmenaquinone-8) (EC 1.1.5.3, 1.1.99.5), encoded by ((kb|g.3201.peg.2405) and ((kb|g.3201.peg.2493) or (kb|g.3201.peg.2926))) or (kb|g.3201.peg.373).
Subsystem: glycerol-3-phosphate to cytochrome bo oxidase electron transfer

- NAD + (R)-3-Hydroxybutanoate <-> NADH + H+ + Acetoacetate in the cytosol_0. 3 Hydroxybutanoate NAD oxidoreductase (EC 1.1.1.30), encoded by kb|g.3201.peg.4135.
Subsystem: Synthesis and degradation of ketone bodies

- L-Glutamate + L-3-Cyanoalanine <-> H2O + gamma-Glutamyl-beta-cyanoalanine in the cytosol_0. (5-Glutamyl)-peptide:amino-acid 5-glutamyltransferase (EC 2.3.2.2), encoded by (kb|g.3201.peg.4160) or (kb|g.3201.peg.3531).
Subsystem: Cyanoamino acid metabolism

- H2O + L-Tryptophan -> NH3 + Pyruvate + indol in the cytosol_0. L-Tryotophan indole-lyase (deaminating) (EC 4.1.99.1), encoded by kb|g.3201.peg.992.
Subsystem: Tryptophan metabolism

- H2O + Pyruvate + Ubiquinone-8 -> CO2 + Acetate + Ubiquinol-8 in the cytosol_0. pyruvate oxidase (EC 1.2.2.2, 1.2.5.1), encoded by kb|g.3201.peg.0.
Subsystem: pyruvate to cytochrome bo oxidase electron transfer

- ATP + Formate + GAR -> ADP + Phosphate + H+ + N-Formyl-GAR in the cytosol_0. glycinamide ribonucleotide transformylase (EC 2.1.2.-), encoded by kb|g.3201.peg.4926.
Subsystem: superpathway of purine nucleotides de novo biosynthesis II

- Pyruvate + L-Aspartate4-semialdehyde -> 2 H2O + H+ + Dihydrodipicolinate in the cytosol_0. L-Aspartate-4-semialdehyde hydro-lyase (adding pyruvate and (EC 4.2.1.52), encoded by (kb|g.3201.peg.3204) or (kb|g.3201.peg.3547).
Subsystem: L-lysine biosynthesis I

- S-Dihydroorotate + Ubiquinone-8 -> Orotate + Ubiquinol-8 in the cytosol_0. dihydoorotic acid dehydrogenase (quinone8) (EC 1.3.3.1, 1.3.5.2), encoded by kb|g.3201.peg.2616.
Subsystem: superpathway of histidine, purine, and pyrimidine biosynthesis

- kdo2-lipid a + ADP-L-glycero-D-manno-heptose <-> ADP + heptosyl-kdo2-lipidA in the cytosol_0. heptosyltransferase I (LPS core synthesis) (EC 2.4.-.-), encoded by kb|g.3201.peg.5171.
- ADP-L-glycero-D-manno-heptose + heptosyl-kdo2-lipidA <-> ADP + heptosyl-heptosyl-kdo2-lipidA in the cytosol_0. heptosyltransferase II (LPS core synthesis) (EC 2.-.-.-), encoded by kb|g.3201.peg.5153.
Subsystem: Lipid A-core biosynthesis (E. coli K-12)

- H2O + Glucose-1-phosphate -> Phosphate + D-Glucose + H+ in the cytosol_0. D-Glucose-1-phosphate phosphohydrolase (EC 3.1.3.10), encoded by kb|g.3201.peg.2307.
Subsystem: glucose and glucose-1-phosphate degradation

- UDP-N-acetylglucosamine + Undecaprenylphosphate <-> UMP + Undecaprenyl diphospho N-acetyl-glucosamine in the cytosol_0. UDP-N-acetylglucosamine:undecaprenylphosphate N-acetylglucosamine -1-phosphate transferase (EC 2.7.8.33), encoded by kb|g.3201.peg.1566.
Subsystem: enterobacterial common antigen biosynthesis

- H2O + Choline sulfate -> Sulfate + H+ + Choline in the cytosol_0. Choline sulfate sulfohydrolase (EC 3.1.6.6), encoded by kb|g.3201.peg.4986.
Subsystem: choline-O-sulfate degradation

- Fumarate + FADH2 -> FAD + Succinate in the cytosol_0. Succinate:(acceptor) oxidoreductase (EC 1.3.99.1), encoded by (kb|g.3201.peg.743) or (((kb|g.3201.peg.324) or (kb|g.3201.peg.2884)) and unknown gene and ((kb|g.3201.peg.565) or (kb|g.3201.peg.2872))) or (kb|g.3201.peg.2479) or (kb|g.3201.peg.676) or (kb|g.3201.peg.2250).
Subsystem: Carbon fixation pathways in prokaryotes

- H2O + PPi -> 2 Phosphate + 2 H+ in the cytosol_0. Pyrophosphate phosphohydrolase (EC 3.6.1.1), encoded by kb|g.3201.peg.2773.
Subsystem: (aminomethyl)phosphonate degradation

- H+ + L-2-Amino-acetoacetate -> CO2 + Aminoacetone in the cytosol_0. L-2-amino-3-oxobutanoate decarboxylation (spontaneous), encoded by unknown gene.
Subsystem: aminopropanol phosphate biosynthesis II

- 2-Aminoadipate 6-semialdehyde -> H2O + H+ + delta1-Piperideine-6-L-carboxylate in the cytosol_0. 2-Aminoadipate 6-semialdehyde (EC 1.4.1.18), encoded by unknown gene.
Subsystem: Tropane, piperidine and pyridine alkaloid biosynthesis

- NAD + CoA + 4MOP -> NADH + CO2 + Isovaleryl-CoA in the cytosol_0. 4-Methyl-2-oxopentanoate:NAD+ oxidoreductase (EC 1.2.1.25), encoded by unknown gene.
Subsystem: L-leucine degradation I